Biosynthesis of unsaturated fatty acids in Saccharomyces cerevisiae S288C
Subsystem of The Consensus Genome-Scale Metabolic Model of Yeast (hongzhonglu/digital_cell_course), a genome-scale metabolic model of Saccharomyces cerevisiae S288C. It holds 19 reactions and 4 genes.

- lauroyl-CoA + malonyl-CoA + H+ → CO2 + CoA + 3-oxotetradecanoyl-CoA in the endoplasmic reticulum membrane. elongase I (3-oxotetradecanoyl-CoA) (EC 2.3.1.199), encoded by ELO1 [YJL196C]. PMID 22345606.
- H+ + 3-oxotetradecanoyl-CoA + NADPH → NADP(+) + (S)-3-hydroxytetradecanoyl-CoA in the endoplasmic reticulum membrane. B-ketoacyl-CoA reductase ((S)-3-hydroxytetradecanoyl-CoA) (EC 1.1.1.330), encoded by IFA38 [YBR159W]. PMID 22345606.
- H+ + 3-oxooctadecanoyl-CoA + NADPH → NADP(+) + 3-hydroxyoctadecanoyl-CoA in the endoplasmic reticulum membrane. B-ketoacyl-CoA reductase (3-hydroxyoctadecanoyl-CoA) (EC 1.1.1.330), encoded by IFA38 [YBR159W]. PMID 22345606.
- H+ + 3-oxoicosanoyl-CoA + NADPH → NADP(+) + 3-hydroxyicosanoyl-CoA in the endoplasmic reticulum membrane. B-ketoacyl-CoA reductase (3-hydroxyicosanoyl-CoA) (EC 1.1.1.330), encoded by IFA38 [YBR159W]. PMID 22345606.
- H+ + 3-oxodocosanoyl-CoA + NADPH → NADP(+) + 3-hydroxydocosanoyl-CoA in the endoplasmic reticulum membrane. B-ketoacyl-CoA reductase (3-hydroxydocosanoyl-CoA) (EC 1.1.1.330), encoded by IFA38 [YBR159W]. PMID 22345606.
- H+ + 3-oxotetracosanoyl-CoA + NADPH → NADP(+) + 3-hydroxytetracosanoyl-CoA in the endoplasmic reticulum membrane. B-ketoacyl-CoA reductase (3-hydroxytetracosanoyl-CoA) (EC 1.1.1.330), encoded by IFA38 [YBR159W]. PMID 22345606. MetaNetX ID curated (PR #220)
- H+ + 3-oxohexacosanoyl-CoA + NADPH → NADP(+) + (S)-3-hydroxyhexacosanoyl-CoA in the endoplasmic reticulum membrane. B-ketoacyl-CoA reductase ((S)-3-hydroxyhexacosanoyl-CoA) (EC 1.1.1.330), encoded by IFA38 [YBR159W]. PMID 22345606.
- H+ + NADPH + trans-tetradec-2-enoyl-CoA → myristoyl-CoA + NADP(+) in the endoplasmic reticulum membrane. trans-2-enoyl-CoA reductase (n-C14:0CoA) (EC 1.3.1.93), encoded by TSC13 [YDL015C]. PMID 22345606.
- malonyl-CoA + H+ + myristoyl-CoA → CO2 + CoA + 3-oxopalmitoyl-CoA in the endoplasmic reticulum membrane. elongase I (3-oxopalmitoyl-CoA) (EC 2.3.1.199), encoded by ELO1 [YJL196C]. PMID 22345606.
- H+ + 3-oxopalmitoyl-CoA + NADPH → NADP(+) + (S)-3-hydroxypalmitoyl-CoA in the endoplasmic reticulum membrane. B-ketoacyl-CoA reductase ((S)-3-hydroxypalmitoyl-CoA) (EC 1.1.1.330), encoded by IFA38 [YBR159W]. PMID 22345606.
- H+ + NADPH + trans-hexadec-2-enoyl-CoA → palmitoyl-CoA + NADP(+) in the endoplasmic reticulum membrane. trans-2-enoyl-CoA reductase (n-C16:0CoA) (EC 1.3.1.93), encoded by TSC13 [YDL015C]. PMID 22345606.
- H+ + palmitoyl-CoA + oxygen + NADH → 2 H2O + palmitoleoyl-CoA(4-) + NAD in the endoplasmic reticulum membrane. palmitoyl-CoA desaturase (n-C16:0CoA -> n-C16:1CoA), ER membrane (EC 1.14.19.1), encoded by OLE1 [YGL055W]. PMID 22345606.
- H+ + NADPH + trans-octadec-2-enoyl-CoA → stearoyl-CoA + NADP(+) in the endoplasmic reticulum membrane. trans-2-enoyl-CoA reductase (n-C18:0CoA) (EC 1.3.1.93), encoded by TSC13 [YDL015C]. PMID 22345606.
- H+ + stearoyl-CoA + oxygen + NADH → 2 H2O + NAD + oleoyl-CoA in the endoplasmic reticulum membrane. stearoyl-CoA desaturase (n-C18:0CoA -> n-C18:1CoA), ER membrane (EC 1.14.19.1), encoded by OLE1 [YGL055W]. PMID 22345606.
- H+ + NADPH + trans-icos-2-enoyl-CoA → icosanoyl-CoA + NADP(+) in the endoplasmic reticulum membrane. trans-2-enoyl-CoA reductase (n-C20:0CoA) (EC 1.3.1.93), encoded by TSC13 [YDL015C]. PMID 22345606.
- H+ + NADPH + trans-docos-2-enoyl-CoA → docosanoyl-CoA + NADP(+) in the endoplasmic reticulum membrane. trans-2-enoyl-CoA reductase (n-C22:0CoA) (EC 1.3.1.93), encoded by TSC13 [YDL015C]. PMID 22345606.
- H+ + NADPH + trans-tetracos-2-enoyl-CoA → tetracosanoyl-CoA + NADP(+) in the endoplasmic reticulum membrane. trans-2-enoyl-CoA reductase (n-C24:0CoA) (EC 1.3.1.93), encoded by TSC13 [YDL015C]. PMID 22345606.
- H+ + NADPH + trans-hexacos-2-enoyl-CoA → NADP(+) + hexacosanoyl-CoA in the endoplasmic reticulum membrane. trans-2-enoyl-CoA reductase (n-C26:0CoA) (EC 1.3.1.93), encoded by TSC13 [YDL015C]. PMID 22345606.
- H2O + trans-2,cis-9-octadecadienoyl-CoA → CoA + H+ + (9Z,12Z)-octadecadienoate in the cytoplasm. palmitoyl-CoA hydrolase (EC 3.1.2.-, 3.1.2.2), no gene assigned. metabolites observed in metabolomics data (PR #156)

Genes: ELO1, IFA38, TSC13, OLE1